One subsystem of bin1 (pavan-kumar-s/community_modelling), a genome-scale metabolic model of an organism or community that the file does not name: 3 reactions and 6 genes.

- D-Galactonate → H2O + 2-Dehydro-3-deoxy-D-galactonate in the cytosol. D-Galactonate hydro-lyase (EC 4.2.1.140, 4.2.1.6), encoded by NODE_11_227484_226339.
- ATP + 2-Dehydro-3-deoxy-D-galactonate → H+ + ADP + 2-Dehydro-3-deoxy-D-galactonate 6-phosphate in the cytosol. ATP:2-dehydro-3-deoxy-galactonokinase (EC 2.7.1.178, 2.7.1.58), encoded by NODE_11_24092_25015 or NODE_8_71392_70475.
- 2-Dehydro-3-deoxy-D-galactonate 6-phosphate ⇌ Pyruvate + Glyceraldehyde3-phosphate in the cytosol. 2-dehydro-3-deoxy-D-galactonate-6-phosphate D-glyceraldehyde-3-phosphate-lyase (pyruvate-forming) (EC 4.1.2.55, 4.1.2.14), encoded by NODE_1_434361_434999 or NODE_11_228098_227484 or NODE_5_77459_78040.

Genes: NODE_1_434361_434999, NODE_11_228098_227484, NODE_5_77459_78040, NODE_11_227484_226339, NODE_11_24092_25015, NODE_8_71392_70475

Subsystem: D-galactonate degradation